Fatty Acid Metabolism in an organism or community that the file does not name
Subsystem of SRR9221913.asm1 (Gibbons-Lab/2021_microbiome_course_data), a genome-scale metabolic model of an organism or community that the file does not name. It holds 54 reactions and 8 genes.
The model file names no subsystems; reactions are grouped by the subsystem or pathway that their identifiers have in BiGG, VMH, KEGG or MetaCyc, so a group may be only a fragment of its pathway.

1. Acyl CoA dehydrogenase  cis hexadec 9 enoyl CoA
   FAD + Hexadecenoyl-CoA (n-C16:1CoA) <-> FADH2 + (E)-hexadec-2-enoyl-CoA  (cytosol)

2. 3 hydroxyacyl CoA dehydratase  3 hydroxy  9Z  hexadecenyl CoA
   S 3 hydroxy 9Z hexadecenyl CoA <-> H2O + (E)-hexadec-2-enoyl-CoA  (cytosol)

3. 3 hydroxyacyl CoA dehydratase  3 hydroxynonanoyl CoA
   H2O + Nona 2 enoyl CoA <-> 3 Hydroxynonanoyl CoA  (cytosol)

4. 3 hydroxyacyl CoA dehydrogenase  3 oxononaryl CoA
   3 Hydroxynonanoyl CoA + NAD+ -> 3 Oxononanoyl CoA + H+ + NADH  (cytosol)

5. 3 hydroxyacyl CoA dehydratase  3 hydroxyphenylnonanoyl CoA
   H2O + Phenyl nona 2 enoyl CoA <-> 3 Hydroxyphenylnonanoyl CoA  (cytosol)

6. 3 hydroxyacyl CoA dehydrogenase  3 oxophenynonanoyl CoA
   3 Hydroxyphenylnonanoyl CoA + NAD+ -> 3 Oxophenylnonanoyl CoA + H+ + NADH  (cytosol)

7. 3 hydroxyacyl CoA dehydratase  3 hydroxy  7Z  tetradecenyl CoA
   S 3 hydroxy 7Z tetradecenyl CoA <-> H2O + Trans cis tetradeca 2 7 dienoyl CoA  (cytosol)

8. 3 hydroxyacyl CoA dehydratase  3 hydroxy  5Z  dodedecenyl CoA
   S 3 hydroxy 5Z dodedecenyl CoA <-> Trans cis dodedeca 2 5 dienoyl CoA + H2O  (cytosol)

9. 3 hydroxyacyl CoA dehydratase  3 hydroxy  5Z 8Z  tetradec dienyl CoA
   S 3 hydroxy 5Z 8Z tetradecedienyl CoA <-> H2O + Trans cis cis tetradec 2 5 8 trienoyl CoA  (cytosol)

10. Linoleoyl-CoA hydrolase (18:2(9Z,12Z)), EC 3.1.2.2
   H2O + Linoleic coenzyme A -> CoA + H+ + Linoleic acid (all cis C18:2) n-6  (cytosol)

11. Fatty acid  CoA ligase  tetradecenoate, EC 6.2.1.3
   ATP + CoA + Tetradecenoate (n-C14:1) -> AMP + Diphosphate + Tetradecenoyl-CoA (n-C14:1CoA)  (cytosol)
   Genes: k141_0_102 or k141_52_215

12. Fatty acid  CoA ligase  pentanoate
   ATP + CoA + Pentanoate -> AMP + Diphosphate + Pentanoyl-CoA  (cytosol)
   Genes: k141_52_215

13. Fatty acid  CoA ligase  hexanoate
   ATP + CoA + Hexanoate (n-C6:0) -> AMP + Hexanoyl-CoA (n-C6:0CoA) + Diphosphate  (cytosol)
   Genes: k141_52_215

14. 3 hydroxyacyl CoA dehydrogenase  3 oxo  9Z  hexadecenyl CoA
   S 3 hydroxy 9Z hexadecenyl CoA + NAD+ -> 3 oxo 9Z hexadecenyl CoA + H+ + NADH  (cytosol)

15. Acetyl CoA C acyltransferase  cis tetradec 7 enoyl CoA
   3 oxo 9Z hexadecenyl CoA + CoA -> Acetyl-CoA + Tetradecenoyl-CoA (n-C14:1CoA)  (cytosol)

16. Fatty acid synthase  n C80   lumped reaction, EC 2.3.1.85
   Acetyl-CoA + 8 H+ + 3 Malonyl CoA + 6 NADPH -> 3 CO2 + 4 CoA + 2 H2O + 6 NADP+ + Octanoate (n-C8:0)  (cytosol)
   Genes: k141_47_40 or k141_53_31

17. Fatty acid synthase  n C100, EC 2.3.1.85
   3 H+ + Malonyl CoA + 2 NADPH + Octanoate (n-C8:0) -> CO2 + CoA + Decanoate (n-C10:0) + H2O + 2 NADP+  (cytosol)
   Genes: k141_47_40 or k141_53_31

18. Fatty acid synthase  n C120, EC 2.3.1.85
   Decanoate (n-C10:0) + 3 H+ + Malonyl CoA + 2 NADPH -> CO2 + CoA + Dodecanoate (n-C12:0) + H2O + 2 NADP+  (cytosol)
   Genes: k141_47_40 or k141_53_31

19. Fatty acid synthase  n C140, EC 2.3.1.85
   Dodecanoate (n-C12:0) + 3 H+ + Malonyl CoA + 2 NADPH -> CO2 + CoA + H2O + 2 NADP+ + Tetradecanoate (n-C14:0)  (cytosol)
   Genes: k141_47_40 or k141_53_31 or k141_58_121

20. Fatty acid synthase  n C160, EC 2.3.1.85
   3 H+ + Malonyl CoA + 2 NADPH + Tetradecanoate (n-C14:0) -> CO2 + CoA + H2O + Hexadecanoate (n-C16:0) + 2 NADP+  (cytosol)
   Genes: k141_47_40 or k141_53_31

21. Fatty acid synthase  n C180, EC 2.3.1.85
   3 H+ + Hexadecanoate (n-C16:0) + Malonyl CoA + 2 NADPH -> CO2 + CoA + H2O + 2 NADP+ + Octadecanoate (n-C18:0)  (cytosol)
   Genes: k141_47_40 or k141_53_31

22. Fatty acid oxidation (octadecanoate)
   ATP + 9 CoA + 8 FAD + 8 H2O + 8 NAD+ + Octadecanoate (n-C18:0) -> 9 Acetyl-CoA + AMP + 8 FADH2 + 8 H+ + 8 NADH + Diphosphate  (cytosol)

23. Fatty acid synthase  n C181
   4 H+ + Hexadecanoate (n-C16:0) + Malonyl CoA + 3 NADPH + O2 -> CO2 + CoA + 3 H2O + 3 NADP+ + Octadecenoate (n-C18:1)  (cytosol)
   Genes: k141_53_31

24. Fatty acid synthase  n C161
   4 H+ + Malonyl CoA + 3 NADPH + O2 + Tetradecanoate (n-C14:0) -> CO2 + CoA + 3 H2O + Hexadecenoate (n-C16:1) + 3 NADP+  (cytosol)
   Genes: k141_53_31

25. Long-Chain-Fatty-Acid Coenzyme A Ligase
   ATP + CoA + Dodecanoate (n-C12:0) -> AMP + Dodecanoyl-CoA (n-C12:0CoA) + Diphosphate  (cytosol)
   Genes: k141_0_102 or k141_52_215

26. 3 hydroxyacyl CoA dehydrogenase  3 oxo  7Z  tetradecenyl CoA
   S 3 hydroxy 7Z tetradecenyl CoA + NAD+ -> 3 oxo 7Z tetradecenyl CoA + H+ + NADH  (cytosol)

27. 3 hydroxyacyl CoA dehydrogenase  3 oxo  5Z  dodedecenyl CoA
   S 3 hydroxy 5Z dodedecenyl CoA + NAD+ -> 3 oxo 5Z dodedecenyl CoA + H+ + NADH  (cytosol)

28. 3 hydroxyacyl CoA dehydrogenase  3 oxo  5Z 8Z  tetradec dienyl CoA
   S 3 hydroxy 5Z 8Z tetradecedienyl CoA + NAD+ -> 3 oxo 5Z 8Z tetradec dienyl CoA + H+ + NADH  (cytosol)

29. Palmitoyl Coenzyme A Hydrolase
   H2O + Vaccenyl coenzyme A -> CoA + H+ + Vaccenic acid  (cytosol)

30. Acetyl CoA C acyltransferase  3 oxoheptaryl CoA
   3 oxoheptanoyl CoA + CoA -> Acetyl-CoA + Pentanoyl-CoA  (cytosol)

31. Acetyl CoA C acyltransferase  3 oxophenyldecanoyl CoA
   3 Oxophenyldecanoyl CoA + CoA -> Acetyl-CoA + Phenyl Octanoyl CoA Phe C80CoA  (cytosol)

32. Acyl CoA dehydrogenase  Phenyloctanoyl CoA
   FAD + Phenyl Octanoyl CoA Phe C80CoA + 2 H+ <-> FADH2 + Phenyl octa 2 enoyl CoA  (cytosol)

33. Acetyl CoA C acyltransferase  3 oxophenyloctanoyl CoA
   3 Oxophenyloctanoyl CoA + CoA -> Acetyl-CoA + Phenyl Hexanoyl CoA Phe C160CoA  (cytosol)

34. Acyl CoA dehydrogenase  Phenylhexanoyl CoA
   FAD + Phenyl Hexanoyl CoA Phe C160CoA + 2 H+ <-> FADH2 + Phenyl hexa 2 enoyl CoA  (cytosol)

35. 3 hydroxyacyl CoA dehydratase  3 hydroxyphenylhexanoyl CoA
   H2O + Phenyl hexa 2 enoyl CoA <-> 3 Hydroxyphenylhexanoyl CoA  (cytosol)

36. 3 hydroxyacyl CoA dehydrogenase  3 oxophenyhexanoyl CoA
   3 Hydroxyphenylhexanoyl CoA + NAD+ -> 3 Oxophenylhexanoyl CoA + H+ + NADH  (cytosol)

37. Acetyl CoA C acyltransferase  3 oxophenylheptanoyl CoA
   3 Oxophenylheptanoyl CoA + CoA -> Acetyl-CoA + Phenyl Pentanoyl CoA Phe C50CoA  (cytosol)

38. Acyl CoA dehydrogenase  Phenylpentanoyl CoA
   FAD + Phenyl Pentanoyl CoA Phe C50CoA + 2 H+ <-> FADH2 + Phenyl pent 2 enoyl CoA  (cytosol)

39. Acetyl CoA C acyltransferase  3 oxophenylpentaoyl CoA
   3 Oxophenylpentanoyl CoA + CoA -> Acetyl-CoA + 3 Phenyl propionyl CoA Phe C30 CoA  (cytosol)

40. Acyl CoA dehydrogenase  Phenylpropionyl CoA
   FAD + 3 Phenyl propionyl CoA Phe C30 CoA + 2 H+ <-> Cinnamoyl CoA + FADH2  (cytosol)

41. Cinnamoyl CoA Hydrolase
   Cinnamoyl CoA + H2O -> Trans-Cinnamate + CoA + H+  (cytosol)

42. Acetyl CoA C acyltransferase  3 oxophenylbutyryl CoA
   3 Oxophenylbutanoyl CoA + CoA -> Acetyl-CoA + Phenylacetyl-CoA  (cytosol)

43. Acetyl CoA C acyltransferase  3 oxo 6 acetylthiohexanoyl CoA
   3 Oxo 6 acetylthiohexanoyl CoA + CoA -> 4 Acetylthiobutanoyl CoA + Acetyl-CoA  (cytosol)

44. Acyl CoA dehydrogenase  4 acetylthiobutanoyl CoA
   4 Acetylthiobutanoyl CoA + FAD + 2 H+ <-> 4 acetylthiobut 2 enoyl CoA + FADH2  (cytosol)

45. Acetyl CoA C acyltransferase  cis dodedec 3 enoyl CoA  C121d3
   3 oxo 5Z tetradecenyl CoA + CoA -> Acetyl-CoA + Cis dodedec 3 enoyl CoAdodedecenoyl CoA n C121d3CoA  (cytosol)

46. Dodecenyl coa cis trans isomerization  cis dodec 3 enoyl CoA
   Cis dodedec 3 enoyl CoAdodedecenoyl CoA n C121d3CoA -> Trans-Dodec-2-enoyl-CoA  (cytosol)

47. Acetyl CoA C acyltransferase  4 cis decenoyl CoA
   3 oxo 6Z dodedecenyl CoA + CoA -> Acetyl-CoA + 4 cis decenoyl CoA  (cytosol)

48. Acyl CoA dehydrogenase  4 cis decenoyl CoA
   4 cis decenoyl CoA + FAD + 2 H+ <-> 2 trans 4 cis decadienoyl CoA + FADH2  (cytosol)

49. 2 4 dienoyl CoA reductase
   2 trans 4 cis decadienoyl CoA + H+ + NADPH -> Trans-Dec-2-enoyl-CoA + NADP+  (cytosol)

50. Malonyl-CoA Decarboxylase cytoplasmic, EC 4.1.1.9
   H+ + Malonyl CoA -> Acetyl-CoA + CO2  (cytosol)
   Genes: k141_0_2 and k141_12_1 and k141_52_32

51. Fatty acid CoA thioesterase  heptanoate
   H2O + Heptanoyl-COA -> CoA + H+ + Heptanoate  (cytosol)

52. Acyl-CoA synthetase (7:0)
   ATP + CoA + Heptanoate -> AMP + Heptanoyl-COA + Diphosphate  (cytosol)
   Genes: k141_52_215

53. Fatty acid CoA thioesterase  nonanoate
   H2O + Nonanoyl CoA -> CoA + H+ + Nonanoate  (cytosol)

54. Fatty acid  CoA ligase  nonanoic acid
   ATP + CoA + Nonanoate -> AMP + Nonanoyl CoA + Diphosphate  (cytosol)
   Genes: k141_52_215

Genes: k141_0_102, k141_52_215, k141_47_40, k141_53_31, k141_58_121, k141_0_2, k141_12_1, k141_52_32